Biosynthesis of nucleotide sugars - Salinimonas iocasae
KEGG pathway salk01250
Organism: Salinimonas iocasae (Prokaryotes > Bacteria > other Gammaproteobacteria > Salinimonas)
Genes are placed on KEGG's reference pathway by orthology. The organism may not use every step.
Class: Pathway map

UDP-MurNAc biosynthesis, Fru-6P => UDP-MurNAc (module M00995, complete in this genome):
1. D-Fructose 6-phosphate => D-Glucosamine 6-phosphate. L-Glutamine + D-Fructose 6-phosphate <=> L-Glutamate + D-Glucosamine 6-phosphate (R00768, EC 2.6.1.16). Catalysed by glutamine---fructose-6-phosphate transaminase (isomerizing): glmS (FBQ74_16265).
2. D-Glucosamine 6-phosphate => alpha-D-Glucosamine 1-phosphate. alpha-D-Glucosamine 1-phosphate <=> D-Glucosamine 6-phosphate (R02060, EC 5.4.2.10). Catalysed by phosphoglucosamine mutase: glmM (FBQ74_02465), glmM (FBQ74_09045).
3. alpha-D-Glucosamine 1-phosphate => N-Acetyl-alpha-D-glucosamine 1-phosphate. Acetyl-CoA + alpha-D-Glucosamine 1-phosphate <=> CoA + N-Acetyl-alpha-D-glucosamine 1-phosphate (R05332, EC 2.3.1.157). Catalysed by bifunctional UDP-N-acetylglucosamine pyrophosphorylase / glucosamine-1-phosphate N-acetyltransferase: glmU (FBQ74_16280).
4. N-Acetyl-alpha-D-glucosamine 1-phosphate => UDP-N-acetyl-alpha-D-glucosamine. UTP + N-Acetyl-alpha-D-glucosamine 1-phosphate <=> Diphosphate + UDP-N-acetyl-alpha-D-glucosamine (R00416, EC 2.7.7.23). Catalysed by bifunctional UDP-N-acetylglucosamine pyrophosphorylase / glucosamine-1-phosphate N-acetyltransferase: glmU.
5. UDP-N-acetyl-alpha-D-glucosamine => UDP-N-acetyl-3-(1-carboxyvinyl)-D-glucosamine. Phosphoenolpyruvate + UDP-N-acetyl-alpha-D-glucosamine <=> UDP-N-acetyl-3-(1-carboxyvinyl)-D-glucosamine + Orthophosphate (R00660, EC 2.5.1.7). Catalysed by UDP-N-acetylglucosamine 1-carboxyvinyltransferase: murA (FBQ74_13885).
6. UDP-N-acetyl-3-(1-carboxyvinyl)-D-glucosamine => UDP-N-acetylmuramate. UDP-N-acetylmuramate + NAD+ <=> UDP-N-acetyl-3-(1-carboxyvinyl)-D-glucosamine + NADH + H+ (R03191, EC 1.3.1.98). Catalysed by UDP-N-acetylmuramate dehydrogenase: murB (FBQ74_02540). Alternatively: UDP-N-acetylmuramate + NADP+ <=> UDP-N-acetyl-3-(1-carboxyvinyl)-D-glucosamine + NADPH + H+ (R03192, EC 1.3.1.98). Catalysed by UDP-N-acetylmuramate dehydrogenase: murB.

CMP-KDO biosynthesis, ribulose-5P => CMP-KDO (module M00063, complete in this genome):
1. D-Ribulose 5-phosphate => D-Arabinose 5-phosphate. D-Arabinose 5-phosphate <=> D-Ribulose 5-phosphate (R01530, EC 5.3.1.13). Catalysed by arabinose-5-phosphate isomerase: FBQ74_13925.
2. D-Arabinose 5-phosphate => 3-Deoxy-D-manno-octulosonate 8-phosphate. 3-Deoxy-D-manno-octulosonate 8-phosphate + Orthophosphate <=> Phosphoenolpyruvate + D-Arabinose 5-phosphate + H2O (R03254, EC 2.5.1.55). Catalysed by 2-dehydro-3-deoxyphosphooctonate aldolase (KDO 8-P synthase): FBQ74_10675.
3. 3-Deoxy-D-manno-octulosonate 8-phosphate => 3-Deoxy-D-manno-octulosonate. 3-Deoxy-D-manno-octulosonate 8-phosphate + H2O <=> 3-Deoxy-D-manno-octulosonate + Orthophosphate (R03350, EC 3.1.3.45). Catalysed by 3-deoxy-D-manno-octulosonate 8-phosphate phosphatase (KDO 8-P phosphatase): kdsC (FBQ74_13930).
4. 3-Deoxy-D-manno-octulosonate => CMP-3-deoxy-D-manno-octulosonate. CTP + 3-Deoxy-D-manno-octulosonate <=> Diphosphate + CMP-3-deoxy-D-manno-octulosonate (R03351, EC 2.7.7.38). Catalysed by 3-deoxy-manno-octulosonate cytidylyltransferase (CMP-KDO synthetase): kdsB (FBQ74_08865).

dTDP-L-Rha biosynthesis, Glc-1P => dTDP-L-Rha (module M00793, complete in this genome):
1. D-Glucose 1-phosphate => dTDP-glucose. dTTP + D-Glucose 1-phosphate <=> Diphosphate + dTDP-glucose (R02328, EC 2.7.7.24). Catalysed by glucose-1-phosphate thymidylyltransferase: rfbA (FBQ74_02480).
2. dTDP-glucose => dTDP-4-oxo-6-deoxy-D-glucose. dTDP-glucose <=> dTDP-4-oxo-6-deoxy-D-glucose + H2O (R06513, EC 4.2.1.46). Catalysed by dTDP-glucose 4,6-dehydratase: rfbB (FBQ74_02495).
3. dTDP-4-oxo-6-deoxy-D-glucose <=> dTDP-4-dehydro-beta-L-rhamnose (R06514, EC 5.1.3.13). Catalysed by dTDP-4-dehydrorhamnose 3,5-epimerase: rfbC (FBQ74_02485).
4. dTDP-4-dehydro-beta-L-rhamnose => dTDP-L-rhamnose. dTDP-L-rhamnose + NADP+ <=> dTDP-4-dehydro-beta-L-rhamnose + NADPH + H+ (R02777, EC 1.1.1.133). Catalysed by dTDP-4-dehydrorhamnose reductase: rfbD (FBQ74_02490).

UDP-Glc biosynthesis, Glc => UDP-Glc (module M00549, complete in this genome):
1. alpha-D-Glucose => alpha-D-Glucose 6-phosphate. ATP + alpha-D-Glucose <=> ADP + alpha-D-Glucose 6-phosphate (R01786, EC 2.7.1.2). Catalysed by glucokinase: FBQ74_07520.
2. alpha-D-Glucose 6-phosphate => D-Glucose 1-phosphate. D-Glucose 1-phosphate <=> alpha-D-Glucose 6-phosphate (R00959, EC 5.4.2.2). Catalysed by phosphoglucomutase: FBQ74_10620.
3. D-Glucose 1-phosphate => UDP-glucose. UTP + D-Glucose 1-phosphate <=> Diphosphate + UDP-glucose (R00289, EC 2.7.7.9). Catalysed by UTP--glucose-1-phosphate uridylyltransferase: galU (FBQ74_13045).

UDP-Gal biosynthesis, Gal => UDP-Gal (module M00554, complete in this genome):
1. alpha-D-Galactose => alpha-D-Galactose 1-phosphate. ATP + alpha-D-Galactose <=> ADP + alpha-D-Galactose 1-phosphate (R01092, EC 2.7.1.6). Catalysed by galactokinase: galK (FBQ74_00970).
2. alpha-D-Galactose 1-phosphate => UDP-alpha-D-galactose. UDP-glucose + alpha-D-Galactose 1-phosphate <=> D-Glucose 1-phosphate + UDP-alpha-D-galactose (R00955, EC 2.7.7.12). Catalysed by UDPglucose--hexose-1-phosphate uridylyltransferase: FBQ74_00965.

UDP-GlcA/GalA biosynthesis, UDP-Glc => UDP-GlcA => UDP-GalA (module M00999, complete in this genome):
1. UDP-glucose => UDP-glucuronate. UDP-glucose + H2O + 2 NAD+ <=> UDP-glucuronate + 2 NADH + 2 H+ (R00286, EC 1.1.1.22). Catalysed by UDPglucose 6-dehydrogenase: FBQ74_13050.
2. UDP-glucuronate <=> UDP-D-galacturonate (R01385, EC 5.1.3.6). Catalysed by UDP-glucuronate 4-epimerase: FBQ74_05300.

UDP-ManNAcA biosynthesis, UDP-GlcNAc => UDP-ManNAcA (module M01014, complete in this genome):
1. UDP-N-acetyl-alpha-D-glucosamine <=> UDP-N-acetyl-D-mannosamine (R00420, EC 5.1.3.14). Catalysed by UDP-N-acetylglucosamine 2-epimerase (non-hydrolysing): FBQ74_02435.
2. UDP-N-acetyl-D-mannosamine => UDP-N-acetyl-D-mannosaminouronate. UDP-N-acetyl-D-mannosamine + 2 NAD+ + H2O <=> UDP-N-acetyl-D-mannosaminouronate + 2 NADH + 2 H+ (R03317, EC 1.1.1.336). Catalysed by UDP-N-acetyl-D-mannosaminuronic acid dehydrogenase: wecC (FBQ74_02440).

CMP-8eLeg5Ac7Ac biosynthesis, UDP-GlcNAc => CMP-8eLeg5Ac7Ac (module M01008, partly present):
1. UDP-N-acetyl-alpha-D-glucosamine => UDP-2-acetamido-2,6-dideoxy-beta-L-arabino-hexos-4-ulose. Reaction R09697. No gene is listed for this step.
2. UDP-2-acetamido-2,6-dideoxy-beta-L-arabino-hexos-4-ulose => UDP-4-amino-4,6-dideoxy-N-acetyl-beta-L-idosamine. UDP-2-acetamido-2,6-dideoxy-beta-L-arabino-hexos-4-ulose + L-Glutamate <=> UDP-4-amino-4,6-dideoxy-N-acetyl-beta-L-idosamine + 2-Oxoglutarate (R12606, EC 2.6.1.-). Catalysed by UDP-4-amino-4,6-dideoxy-N-acetyl-beta-L-idosamine transaminase / UDP-N-acetylbacillosamine transaminase: FBQ74_12675.
3. UDP-4-amino-4,6-dideoxy-N-acetyl-beta-L-idosamine => UDP-2,4-diacetamido-2,4,6-trideoxy-beta-L-idose. UDP-4-amino-4,6-dideoxy-N-acetyl-beta-L-idosamine + Acetyl-CoA <=> UDP-2,4-diacetamido-2,4,6-trideoxy-beta-L-idose + CoA (R12561, EC 2.3.1.-). Catalysed by UDP-4-amino-4,6-dideoxy-N-acetyl-beta-L-idosamine acetyltransferase: FBQ74_12660.
4. UDP-2,4-diacetamido-2,4,6-trideoxy-beta-L-idose <=> UDP-2,4-diacetamido-2,4,6-trideoxy-beta-L-gulose (R12563, EC 5.1.3.-). Catalysed by UDP-2,4-diacetamido-2,4,6-trideoxy-beta-L-idose 2-epimerase: neuC (FBQ74_12670).
5. UDP-2,4-diacetamido-2,4,6-trideoxy-beta-L-gulose => 2,4-Diacetamido-2,4,6-trideoxy-beta-L-gulose. UDP-2,4-diacetamido-2,4,6-trideoxy-beta-L-gulose + H2O <=> 2,4-Diacetamido-2,4,6-trideoxy-beta-L-gulose + UDP (R12564, EC 3.6.1.-). Catalysed by UDP-2,4-diacetamido-2,4,6-trideoxy-beta-L-gulopyranose hydrolase / UDP-2-acetamido-4-(D-alanylamino)-2,4,6-trideoxy-alpha-D-mannopyranose hydrolase: FBQ74_12655.
6. 2,4-Diacetamido-2,4,6-trideoxy-beta-L-gulose => 5,7-Diacetamido-3,5,7,9-tetradeoxy-L-glycero-D-galacto-non-2-ulosonic acid. 2,4-Diacetamido-2,4,6-trideoxy-beta-L-gulose + Phosphoenolpyruvate + H2O <=> 5,7-Diacetamido-3,5,7,9-tetradeoxy-L-glycero-D-galacto-non-2-ulosonic acid + Orthophosphate (R12565, EC 2.5.1.-). Catalysed by 2,4-diacetamido-2,4,6-trideoxy-beta-L-gulose transferase: neuB (FBQ74_12665).
7. 5,7-Diacetamido-3,5,7,9-tetradeoxy-L-glycero-D-galacto-non-2-ulosonic acid => CMP-5,7-diacetamido-3,5,7,9-tetradeoxy-L-glycero-D-galacto-non-2-ulosonic acid. CTP + 5,7-Diacetamido-3,5,7,9-tetradeoxy-L-glycero-D-galacto-non-2-ulosonic acid <=> CMP-5,7-diacetamido-3,5,7,9-tetradeoxy-L-glycero-D-galacto-non-2-ulosonic acid + Diphosphate (R12568, EC 2.7.7.-). Catalysed by N,N'-diacetyl-8-epilegionaminate cytidylyltransferase: FBQ74_12645.

ADP-LDmanHep biosynthesis, sedoheptulose-7P => ADP-LDmanHep (module M00064, partly present):
1. Sedoheptulose 7-phosphate <=> D-glycero-beta-D-manno-Heptose 7-phosphate (R05645, EC 5.3.1.28). Catalysed by D-sedoheptulose 7-phosphate isomerase: FBQ74_04130.
2. D-glycero-beta-D-manno-Heptose 7-phosphate => D-glycero-beta-D-manno-Heptose 1,7-bisphosphate. ATP + D-glycero-beta-D-manno-Heptose 7-phosphate <=> ADP + D-glycero-beta-D-manno-Heptose 1,7-bisphosphate (R05646, EC 2.7.1.167). Catalysed by D-beta-D-heptose 7-phosphate kinase / D-beta-D-heptose 1-phosphate adenosyltransferase: hldE (FBQ74_05060).
3. D-glycero-beta-D-manno-Heptose 1,7-bisphosphate => D-glycero-beta-D-manno-Heptose 1-phosphate. D-glycero-beta-D-manno-Heptose 1,7-bisphosphate + H2O <=> D-glycero-beta-D-manno-Heptose 1-phosphate + Orthophosphate (R05647, EC 3.1.3.82). Catalysed by D-glycero-D-manno-heptose 1,7-bisphosphate phosphatase: FBQ74_08615.
4. D-glycero-beta-D-manno-Heptose 1-phosphate => ADP-D-glycero-beta-D-manno-heptose. ATP + D-glycero-beta-D-manno-Heptose 1-phosphate <=> Diphosphate + ADP-D-glycero-beta-D-manno-heptose (R05644, EC 2.7.7.70). Catalysed by D-beta-D-heptose 7-phosphate kinase / D-beta-D-heptose 1-phosphate adenosyltransferase: hldE.
5. ADP-D-glycero-beta-D-manno-heptose => ADP-L-glycero-beta-D-manno-heptose. Reaction R05176. No gene is listed for this step.

GDP-DDmanHep biosynthesis, sedoheptulose-7P => GDP-DDmanHep (module M01028, partly present):
1. Sedoheptulose 7-phosphate <=> D-glycero-alpha-D-manno-Heptose 7-phosphate (R09769, EC 5.3.1.28). Catalysed by D-sedoheptulose 7-phosphate isomerase: FBQ74_04130.
2. D-glycero-alpha-D-manno-Heptose 7-phosphate => D-glycero-alpha-D-manno-Heptose 1,7-bisphosphate. Reaction R09770. No gene is listed for this step.
3. D-glycero-alpha-D-manno-Heptose 1,7-bisphosphate => D-glycero-alpha-D-manno-Heptose 1-phosphate. D-glycero-alpha-D-manno-Heptose 1,7-bisphosphate + H2O <=> D-glycero-alpha-D-manno-Heptose 1-phosphate + Orthophosphate (R09771, EC 3.1.3.83). Catalysed by D-glycero-D-manno-heptose 1,7-bisphosphate phosphatase: FBQ74_08615.
4. D-glycero-alpha-D-manno-Heptose 1-phosphate => GDP-D-glycero-alpha-D-manno-heptose. Reaction R09772. No gene is listed for this step.

UDP-GalNAcA biosynthesis, UDP-GlcNAc => UDP-GalNAcA (module M01036, partly present):
1. UDP-N-acetyl-alpha-D-glucosamine => UDP-N-acetyl-2-amino-2-deoxy-D-glucuronate. UDP-N-acetyl-alpha-D-glucosamine + 2 NAD+ + H2O <=> UDP-N-acetyl-2-amino-2-deoxy-D-glucuronate + 2 NADH + 2 H+ (R00421, EC 1.1.1.136). Catalysed by UDP-N-acetyl-D-glucosamine/UDP-N-acetyl-D-galactosamine dehydrogenase: tviB (FBQ74_05295).
2. UDP-N-acetyl-2-amino-2-deoxy-D-glucuronate <=> UDP-N-acetyl-D-galactosaminuronic acid. Reaction R08706. No gene is listed for this step.
3. From the substrate of step 1: UDP-N-acetyl-alpha-D-glucosamine <=> UDP-N-acetyl-D-galactosamine. Reaction R00418. No gene is listed for this step.
4. UDP-N-acetyl-D-galactosamine => UDP-N-acetyl-D-galactosaminuronic acid. UDP-N-acetyl-D-galactosamine + 2 NAD+ + H2O <=> UDP-N-acetyl-D-galactosaminuronic acid + 2 NADH + 2 H+ (R06894, EC 1.1.1.-). Catalysed by UDP-N-acetyl-D-glucosamine/UDP-N-acetyl-D-galactosamine dehydrogenase: tviB.

GDP-Man biosynthesis, Man => GDP-Man (module M01015, partly present):
1. D-Mannose => D-Mannose 6-phosphate. Reaction R01326. No gene is listed for this step.
2. D-Mannose 6-phosphate <=> D-Mannose 1-phosphate (R01818, EC 5.4.2.8). Catalysed by phosphomannomutase: FBQ74_08820.
3. D-Mannose 1-phosphate => GDP-mannose. GTP + D-Mannose 1-phosphate <=> Diphosphate + GDP-mannose (R00885, EC 2.7.7.13). Catalysed by mannose-1-phosphate guanylyltransferase: FBQ74_08825.

Further reactions:
UDP-2-acetamido-4-dehydro-2,6-dideoxyglucose => UDP-2-acetamido-4-amino-2,4,6-trideoxy-alpha-D-glucose. UDP-2-acetamido-4-amino-2,4,6-trideoxy-alpha-D-glucose + 2-Oxoglutarate <=> UDP-2-acetamido-4-dehydro-2,6-dideoxyglucose + L-Glutamate (R04529, EC 2.6.1.34). Catalysed by UDP-4-amino-4,6-dideoxy-N-acetyl-beta-L-idosamine transaminase / UDP-N-acetylbacillosamine transaminase: FBQ74_12675.
UDP-2-acetamido-4-(D-alanylamino)-2,4,6-trideoxy-alpha-D-mannopyranose => 2-Acetamido-4-(D-alanylamino)-2,4,6-trideoxy-D-mannopyranose. UDP-2-acetamido-4-(D-alanylamino)-2,4,6-trideoxy-alpha-D-mannopyranose + H2O <=> 2-Acetamido-4-(D-alanylamino)-2,4,6-trideoxy-D-mannopyranose + UDP (R12559, EC 3.6.1.-). Catalysed by UDP-2,4-diacetamido-2,4,6-trideoxy-beta-L-gulopyranose hydrolase / UDP-2-acetamido-4-(D-alanylamino)-2,4,6-trideoxy-alpha-D-mannopyranose hydrolase: FBQ74_12655.
1,6-Anhydro-N-acetyl-beta-muramate => N-Acetylmuramic acid 6-phosphate. ATP + 1,6-Anhydro-N-acetyl-beta-muramate + H2O <=> ADP + N-Acetylmuramic acid 6-phosphate (R12755, EC 2.7.1.170). Catalysed by anhydro-N-acetylmuramic acid kinase: FBQ74_04005.
UDP-glucose <=> UDP-alpha-D-galactose (R00291, EC 5.1.3.2). Catalysed by UDP-glucose 4-epimerase: galE (FBQ74_13105).
D-Glucose 1-phosphate => ADP-glucose. ATP + D-Glucose 1-phosphate <=> Diphosphate + ADP-glucose (R00948, EC 2.7.7.27). Catalysed by glucose-1-phosphate adenylyltransferase: glgC (FBQ74_10090).
alpha-D-Glucose 6-phosphate <=> D-Fructose 6-phosphate (R13199, EC 5.3.1.9). Catalysed by glucose-6-phosphate isomerase: FBQ74_04245.
D-Fructose => D-Fructose 6-phosphate. ATP + D-Fructose <=> ADP + D-Fructose 6-phosphate (R00760, EC 2.7.1.4). Catalysed by fructokinase: FBQ74_03435.

Modules complete in this genome:
CMP-KDO biosynthesis, ribulose-5P => CMP-KDO (M00063)
UDP-Glc biosynthesis, Glc => UDP-Glc (M00549)
UDP-Gal biosynthesis, Gal => UDP-Gal (M00554)
dTDP-L-Rha biosynthesis, Glc-1P => dTDP-L-Rha (M00793)
UDP-GlcNAc biosynthesis, prokaryotes, Fru-6P => UDP-GlcNAc (M00909)
UDP-MurNAc biosynthesis, Fru-6P => UDP-MurNAc (M00995)
UDP-GlcA/GalA biosynthesis, UDP-Glc => UDP-GlcA => UDP-GalA (M00999)
UDP-ManNAcA biosynthesis, UDP-GlcNAc => UDP-ManNAcA (M01014)
